Pathway: Fatty acid biosynthesis - Streptococcus pneumoniae R6 (avirulent serotype 2)
KEGG pathway spr00061
Organism: Streptococcus pneumoniae R6 (avirulent serotype 2) (Prokaryotes > Bacteria > Bacilli > Streptococcus)
Projected from a reference pathway through KEGG orthologs, so not all of it need apply to this organism.
Class: Metabolism > Lipid metabolism

Fatty acid biosynthesis, elongation (module M00083, complete in this genome)
1. Acetyl-[acyl-carrier protein] + Malonyl-[acyl-carrier protein] => Acetoacetyl-[acp]. Acetyl-[acyl-carrier protein] + Malonyl-[acyl-carrier protein] <=> Acetoacetyl-[acp] + CO2 + Acyl-carrier protein (R04355, EC 2.3.1.179). Catalysed by 3-oxoacyl-[acyl-carrier-protein] synthase II: fabF (spr0382).
2. Acetoacetyl-[acp] <=> (3R)-3-Hydroxybutanoyl-[acyl-carrier protein]. (3R)-3-Hydroxybutanoyl-[acyl-carrier protein] + NADP+ <=> Acetoacetyl-[acp] + NADPH + H+ (R04533, EC 1.1.1.100). Catalysed by 3-oxoacyl-[acyl-carrier protein] reductase: fabG (spr0381), fabG (spr0701).
3. (3R)-3-Hydroxybutanoyl-[acyl-carrier protein] <=> But-2-enoyl-[acyl-carrier protein]. (3R)-3-Hydroxybutanoyl-[acyl-carrier protein] <=> But-2-enoyl-[acyl-carrier protein] + H2O (R04428, EC 4.2.1.59). Catalysed by 3-hydroxyacyl-[acyl-carrier-protein] dehydratase: fabZ (spr0384).
4. But-2-enoyl-[acyl-carrier protein] <=> Butyryl-[acp]. Butyryl-[acp] + NAD+ <=> But-2-enoyl-[acyl-carrier protein] + NADH + H+ (R04429, EC 1.3.1.9). Catalysed by enoyl-[acyl-carrier protein] reductase II: fabK (spr0379).
5. Butyryl-[acp] + Malonyl-[acyl-carrier protein] => 3-Oxohexanoyl-[acp]. Butyryl-[acp] + Malonyl-[acyl-carrier protein] <=> 3-Oxohexanoyl-[acp] + CO2 + Acyl-carrier protein (R04952, EC 2.3.1.179). Catalysed by 3-oxoacyl-[acyl-carrier-protein] synthase II: fabF.
6. 3-Oxohexanoyl-[acp] <=> (3R)-3-Hydroxyhexanoyl-[acyl-carrier protein]. (3R)-3-Hydroxyhexanoyl-[acyl-carrier protein] + NADP+ <=> 3-Oxohexanoyl-[acp] + NADPH + H+ (R04953, EC 1.1.1.100). Catalysed by 3-oxoacyl-[acyl-carrier protein] reductase: fabG.
7. (3R)-3-Hydroxyhexanoyl-[acyl-carrier protein] <=> trans-Hex-2-enoyl-[acp]. (3R)-3-Hydroxyhexanoyl-[acyl-carrier protein] <=> trans-Hex-2-enoyl-[acp] + H2O (R04954, EC 4.2.1.59). Catalysed by 3-hydroxyacyl-[acyl-carrier-protein] dehydratase: fabZ.
8. trans-Hex-2-enoyl-[acp] <=> Hexanoyl-[acp]. Hexanoyl-[acp] + NAD+ <=> trans-Hex-2-enoyl-[acp] + NADH + H+ (R04955, EC 1.3.1.9). Catalysed by enoyl-[acyl-carrier protein] reductase II: fabK.
9. Hexanoyl-[acp] + Malonyl-[acyl-carrier protein] => 3-Oxooctanoyl-[acp]. Hexanoyl-[acp] + Malonyl-[acyl-carrier protein] <=> 3-Oxooctanoyl-[acp] + CO2 + Acyl-carrier protein (R04957, EC 2.3.1.179). Catalysed by 3-oxoacyl-[acyl-carrier-protein] synthase II: fabF.
10. 3-Oxooctanoyl-[acp] <=> (3R)-3-Hydroxyoctanoyl-[acyl-carrier protein]. (3R)-3-Hydroxyoctanoyl-[acyl-carrier protein] + NADP+ <=> 3-Oxooctanoyl-[acp] + NADPH + H+ (R04536, EC 1.1.1.100). Catalysed by 3-oxoacyl-[acyl-carrier protein] reductase: fabG.
11. (3R)-3-Hydroxyoctanoyl-[acyl-carrier protein] <=> trans-Oct-2-enoyl-[acp]. (3R)-3-Hydroxyoctanoyl-[acyl-carrier protein] <=> trans-Oct-2-enoyl-[acp] + H2O (R04537, EC 4.2.1.59). Catalysed by 3-hydroxyacyl-[acyl-carrier-protein] dehydratase: fabZ.
12. trans-Oct-2-enoyl-[acp] <=> Octanoyl-[acp]. Octanoyl-[acp] + NAD+ <=> trans-Oct-2-enoyl-[acp] + NADH + H+ (R04958, EC 1.3.1.9). Catalysed by enoyl-[acyl-carrier protein] reductase II: fabK.
13. Octanoyl-[acp] + Malonyl-[acyl-carrier protein] => 3-Oxodecanoyl-[acp]. Octanoyl-[acp] + Malonyl-[acyl-carrier protein] <=> 3-Oxodecanoyl-[acp] + CO2 + Acyl-carrier protein (R04960, EC 2.3.1.179). Catalysed by 3-oxoacyl-[acyl-carrier-protein] synthase II: fabF.
14. 3-Oxodecanoyl-[acp] <=> (3R)-3-Hydroxydecanoyl-[acyl-carrier protein]. (3R)-3-Hydroxydecanoyl-[acyl-carrier protein] + NADP+ <=> 3-Oxodecanoyl-[acp] + NADPH (R04534, EC 1.1.1.100). Catalysed by 3-oxoacyl-[acyl-carrier protein] reductase: fabG.
15. (3R)-3-Hydroxydecanoyl-[acyl-carrier protein] <=> trans-Dec-2-enoyl-[acp]. (3R)-3-Hydroxydecanoyl-[acyl-carrier protein] <=> trans-Dec-2-enoyl-[acp] + H2O (R04535, EC 4.2.1.59). Catalysed by 3-hydroxyacyl-[acyl-carrier-protein] dehydratase: fabZ.
16. trans-Dec-2-enoyl-[acp] <=> Decanoyl-[acp]. Decanoyl-[acp] + NAD+ <=> trans-Dec-2-enoyl-[acp] + NADH + H+ (R04961, EC 1.3.1.9). Catalysed by enoyl-[acyl-carrier protein] reductase II: fabK.
17. Decanoyl-[acp] + Malonyl-[acyl-carrier protein] => 3-Oxododecanoyl-[acp]. Decanoyl-[acp] + Malonyl-[acyl-carrier protein] <=> 3-Oxododecanoyl-[acp] + CO2 + Acyl-carrier protein (R04963, EC 2.3.1.179). Catalysed by 3-oxoacyl-[acyl-carrier-protein] synthase II: fabF.
18. 3-Oxododecanoyl-[acp] <=> (3R)-3-Hydroxydodecanoyl-[acyl-carrier protein]. (3R)-3-Hydroxydodecanoyl-[acyl-carrier protein] + NADP+ <=> 3-Oxododecanoyl-[acp] + NADPH + H+ (R04964, EC 1.1.1.100). Catalysed by 3-oxoacyl-[acyl-carrier protein] reductase: fabG.
19. (3R)-3-Hydroxydodecanoyl-[acyl-carrier protein] <=> trans-Dodec-2-enoyl-[acp]. (3R)-3-Hydroxydodecanoyl-[acyl-carrier protein] <=> trans-Dodec-2-enoyl-[acp] + H2O (R04965, EC 4.2.1.59). Catalysed by 3-hydroxyacyl-[acyl-carrier-protein] dehydratase: fabZ.
20. trans-Dodec-2-enoyl-[acp] <=> Dodecanoyl-[acyl-carrier protein]. Dodecanoyl-[acyl-carrier protein] + NAD+ <=> trans-Dodec-2-enoyl-[acp] + NADH + H+ (R04724, EC 1.3.1.9). Catalysed by enoyl-[acyl-carrier protein] reductase II: fabK.
21. Dodecanoyl-[acyl-carrier protein] + Malonyl-[acyl-carrier protein] => 3-Oxotetradecanoyl-[acp]. Dodecanoyl-[acyl-carrier protein] + Malonyl-[acyl-carrier protein] <=> 3-Oxotetradecanoyl-[acp] + CO2 + Acyl-carrier protein (R04726, EC 2.3.1.179). Catalysed by 3-oxoacyl-[acyl-carrier-protein] synthase II: fabF.
22. 3-Oxotetradecanoyl-[acp] <=> (3R)-3-Hydroxytetradecanoyl-[acyl-carrier protein]. (3R)-3-Hydroxytetradecanoyl-[acyl-carrier protein] + NADP+ <=> 3-Oxotetradecanoyl-[acp] + NADPH + H+ (R04566, EC 1.1.1.100). Catalysed by 3-oxoacyl-[acyl-carrier protein] reductase: fabG.
23. (3R)-3-Hydroxytetradecanoyl-[acyl-carrier protein] <=> trans-Tetradec-2-enoyl-[acp]. (3R)-3-Hydroxytetradecanoyl-[acyl-carrier protein] <=> trans-Tetradec-2-enoyl-[acp] + H2O (R04568, EC 4.2.1.59). Catalysed by 3-hydroxyacyl-[acyl-carrier-protein] dehydratase: fabZ.
24. trans-Tetradec-2-enoyl-[acp] <=> Tetradecanoyl-[acp]. Tetradecanoyl-[acp] + NAD+ <=> trans-Tetradec-2-enoyl-[acp] + NADH + H+ (R04966, EC 1.3.1.9). Catalysed by enoyl-[acyl-carrier protein] reductase II: fabK.
25. Tetradecanoyl-[acp] + Malonyl-[acyl-carrier protein] => 3-Oxohexadecanoyl-[acp]. Tetradecanoyl-[acp] + Malonyl-[acyl-carrier protein] <=> 3-Oxohexadecanoyl-[acp] + CO2 + Acyl-carrier protein (R04968, EC 2.3.1.179). Catalysed by 3-oxoacyl-[acyl-carrier-protein] synthase II: fabF.
26. 3-Oxohexadecanoyl-[acp] <=> (3R)-3-Hydroxypalmitoyl-[acyl-carrier protein]. (3R)-3-Hydroxypalmitoyl-[acyl-carrier protein] + NADP+ <=> 3-Oxohexadecanoyl-[acp] + NADPH + H+ (R04543, EC 1.1.1.100). Catalysed by 3-oxoacyl-[acyl-carrier protein] reductase: fabG.
27. (3R)-3-Hydroxypalmitoyl-[acyl-carrier protein] <=> trans-Hexadec-2-enoyl-[acp]. (3R)-3-Hydroxypalmitoyl-[acyl-carrier protein] <=> trans-Hexadec-2-enoyl-[acp] + H2O (R04544, EC 4.2.1.59). Catalysed by 3-hydroxyacyl-[acyl-carrier-protein] dehydratase: fabZ.
28. trans-Hexadec-2-enoyl-[acp] <=> Hexadecanoyl-[acp]. Hexadecanoyl-[acp] + NAD+ <=> trans-Hexadec-2-enoyl-[acp] + NADH + H+ (R04969, EC 1.3.1.9). Catalysed by enoyl-[acyl-carrier protein] reductase II: fabK.

Fatty acid biosynthesis, initiation (module M00082, complete in this genome)
1. Acetyl-CoA <=> Malonyl-CoA. ATP + Acetyl-CoA + HCO3- <=> ADP + Orthophosphate + Malonyl-CoA (R00742, EC 6.4.1.2). Catalysed by acetyl-CoA carboxylase, biotin carboxylase subunit: accC (spr0385); acetyl-CoA carboxylase carboxyl transferase subunit alpha: accA (spr0387); acetyl-CoA carboxylase carboxyl transferase subunit beta: accD (spr0386); acetyl-CoA carboxylase biotin carboxyl carrier protein: accB (spr0383).
2. Malonyl-CoA => Malonyl-[acyl-carrier protein]. Malonyl-CoA + Acyl-carrier protein <=> CoA + Malonyl-[acyl-carrier protein] (R01626, EC 2.3.1.39). Catalysed by [acyl-carrier-protein] S-malonyltransferase: fabD (spr0380).
3. From the substrate of step 1: Acetyl-CoA => Acetyl-[acyl-carrier protein]. Reaction R01624. No gene is listed for this step.
4. Acetyl-[acyl-carrier protein] + Malonyl-[acyl-carrier protein] => Acetoacetyl-[acp]. Reaction R04355 (fabF), as in step 1 of module M00083.
  Alternative to steps 3-4: Acetyl-CoA + Malonyl-[acyl-carrier protein] => Acetoacetyl-[acp]. Acetyl-CoA + Malonyl-[acyl-carrier protein] <=> Acetoacetyl-[acp] + CoA + CO2 (R10707, EC 2.3.1.180). Catalysed by 3-oxoacyl-[acyl-carrier-protein] synthase III: fabH (spr0377).

Further reactions
  Hexadecanoic acid => Palmitoyl-CoA. ATP + Hexadecanoic acid + CoA <=> AMP + Palmitoyl-CoA + Diphosphate (R01280, EC 6.2.1.3). Catalysed by long-chain-fatty-acid---CoA ligase: spr0966.
  Acyl-[acyl-carrier protein] + Malonyl-[acyl-carrier protein] => 3-Oxoacyl-[acyl-carrier protein]. Acyl-[acyl-carrier protein] + Malonyl-[acyl-carrier protein] <=> 3-Oxoacyl-[acyl-carrier protein] + CO2 + Acyl-carrier protein (R02768, EC 2.3.1.179). Catalysed by 3-oxoacyl-[acyl-carrier-protein] synthase II: fabF.
  3-Oxoacyl-[acyl-carrier protein] <=> (3R)-3-Hydroxyacyl-[acyl-carrier protein]. (3R)-3-Hydroxyacyl-[acyl-carrier protein] + NADP+ <=> 3-Oxoacyl-[acyl-carrier protein] + NADPH + H+ (R02767, EC 1.1.1.100). Catalysed by 3-oxoacyl-[acyl-carrier protein] reductase: fabG.
  (3R)-3-Hydroxyacyl-[acyl-carrier protein] <=> trans-2,3-Dehydroacyl-[acyl-carrier protein]. (3R)-3-Hydroxyacyl-[acyl-carrier protein] <=> trans-2,3-Dehydroacyl-[acyl-carrier protein] + H2O (R10208, EC 4.2.1.59). Catalysed by 3-hydroxyacyl-[acyl-carrier-protein] dehydratase: fabZ.
  trans-2,3-Dehydroacyl-[acyl-carrier protein] <=> Acyl-[acyl-carrier protein]. Acyl-[acyl-carrier protein] + NAD+ <=> trans-2,3-Dehydroacyl-[acyl-carrier protein] + NADH + H+ (R01403, EC 1.3.1.9). Catalysed by enoyl-[acyl-carrier protein] reductase II: fabK.
  Hexadecanoyl-[acp] + Malonyl-[acyl-carrier protein] => 3-Oxostearoyl-[acp]. Hexadecanoyl-[acp] + Malonyl-[acyl-carrier protein] <=> 3-Oxostearoyl-[acp] + Acyl-carrier protein + CO2 (R07762, EC 2.3.1.179). Catalysed by 3-oxoacyl-[acyl-carrier-protein] synthase II: fabF.
  3-Oxostearoyl-[acp] <=> (3R)-3-Hydroxyoctadecanoyl-[acyl-carrier protein]. 3-Oxostearoyl-[acp] + NADPH + H+ <=> (3R)-3-Hydroxyoctadecanoyl-[acyl-carrier protein] + NADP+ (R07763, EC 1.1.1.100). Catalysed by 3-oxoacyl-[acyl-carrier protein] reductase: fabG.
  (3R)-3-Hydroxyoctadecanoyl-[acyl-carrier protein] <=> (2E)-Octadecenoyl-[acp]. (3R)-3-Hydroxyoctadecanoyl-[acyl-carrier protein] <=> (2E)-Octadecenoyl-[acp] + H2O (R07764, EC 2.3.1.-, 4.2.1.-). Catalysed by 3-hydroxyacyl-[acyl-carrier-protein] dehydratase: fabZ.
  (2E)-Octadecenoyl-[acp] <=> Octadecanoyl-[acyl-carrier protein]. (2E)-Octadecenoyl-[acp] + NADH + H+ <=> Octadecanoyl-[acyl-carrier protein] + NAD+ (R07765, EC 1.3.1.9). Catalysed by enoyl-[acyl-carrier protein] reductase II: fabK.
  trans-Dec-2-enoyl-[acp] <=> cis-Dec-3-enoyl-[acp] (R07639, EC 5.3.3.14). Catalysed by trans-2-decenoyl-[acyl-carrier protein] isomerase: phaB (spr0375).
  Long-chain fatty acid => Long-chain acyl-CoA. ATP + Long-chain fatty acid + CoA <=> AMP + Diphosphate + Long-chain acyl-CoA (R00390, EC 6.2.1.3). Catalysed by long-chain-fatty-acid---CoA ligase: spr0966.

Other genes on the map
  acpP (spr0038): Acyl carrier protein [K02078]
  acp (spr0378): Acyl carrier protein [K02078]

Compounds on the reference map, across all species
Acetyl-CoA; Malonyl-CoA; Palmitoyl-CoA; Acyl-[acyl-carrier protein]; Acyl-carrier protein; Hexadecanoic acid; Malonate; Long-chain fatty acid; 3-Oxoacyl-[acyl-carrier protein]; trans-2,3-Dehydroacyl-[acyl-carrier protein]; (9Z)-Octadecenoic acid; Oleoyl-[acyl-carrier protein]; Malonyl-[acyl-carrier protein]; (3R)-3-Hydroxyacyl-[acyl-carrier protein]; Octadecanoic acid; Decanoic acid; Dodecanoic acid; Long-chain acyl-CoA; Acetyl-[acyl-carrier protein]; Octadecanoyl-[acyl-carrier protein]; cis-Dec-3-enoyl-[acp]; But-2-enoyl-[acyl-carrier protein]; (3R)-3-Hydroxybutanoyl-[acyl-carrier protein]; (3R)-3-Hydroxydecanoyl-[acyl-carrier protein]; (3R)-3-Hydroxyoctanoyl-[acyl-carrier protein]; (3R)-3-Hydroxypalmitoyl-[acyl-carrier protein]; (3R)-3-Hydroxytetradecanoyl-[acyl-carrier protein]; Dodecanoyl-[acyl-carrier protein]; Acetoacetyl-[acp]; Butyryl-[acp]; 3-Oxohexanoyl-[acp]; (3R)-3-Hydroxyhexanoyl-[acyl-carrier protein]; trans-Hex-2-enoyl-[acp]; Hexanoyl-[acp]; 3-Oxooctanoyl-[acp]; trans-Oct-2-enoyl-[acp]; Octanoyl-[acp]; 3-Oxodecanoyl-[acp]; trans-Dec-2-enoyl-[acp]; Decanoyl-[acp]; 3-Oxododecanoyl-[acp]; (3R)-3-Hydroxydodecanoyl-[acyl-carrier protein]; trans-Dodec-2-enoyl-[acp]; 3-Oxotetradecanoyl-[acp]; trans-Tetradec-2-enoyl-[acp]; Tetradecanoyl-[acp]; 3-Oxohexadecanoyl-[acp]; trans-Hexadec-2-enoyl-[acp]; Hexadecanoyl-[acp]; Octanoic acid; Tetradecanoic acid; (9Z)-Hexadecenoic acid; 3-Oxostearoyl-[acp]; (3R)-3-Hydroxyoctadecanoyl-[acyl-carrier protein]; (2E)-Octadecenoyl-[acp]; Hexadecenoyl-[acyl-carrier protein]; Long-chain acyl-[acyl-carrier protein]; n-7 Unsaturated acyl-[acyl-carrier protein]

Modules complete in this genome
  beta-Oxidation, acyl-CoA synthesis (M00086)
  Fatty acid biosynthesis, initiation (M00082)
  Fatty acid biosynthesis, elongation (M00083)

Related pathways
  Citrate cycle (TCA cycle); Fatty acid degradation; Glycerolipid metabolism; Glycerophospholipid metabolism; Pyruvate metabolism; Lipoic acid metabolism
